46228.9 (emmamglass/ProbioticsAndWomensHealth): Sphingolipid metabolism
Organism: [Ruminococcus] lactaris
3 reactions and 10 genes.
The model file names no subsystems; reactions are grouped by the subsystem or pathway that their identifiers have in BiGG, VMH, KEGG or MetaCyc, so a group may be only a fragment of its pathway.
The model names genes by KEGG entries, such as pjd:Pjdr2_3202. These are probably homologs, not this organism's own genes.

1. Digalactosylceramide galactohydrolase (rxn33707_c), EC 3.2.1.22
   Digalactosylceramide + H2O ⇌ beta D-Galactose + Cerebroside  (cytosol)
   Genes: pjd:Pjdr2_3202 or rto:RTO_25230

2. Acylneuraminyl hydrolase (rxn15443_c), EC 3.2.1.18
   5-acetamido-3,5-dideoxy-D-glycero-beta-D-galacto-non-2-ulopyranosonate + Cerebroside ⇌ GM4 + H2O  (cytosol)
   Genes: rgn:RGna_08355 or tpyo:X956_00875

3. R06099 (rxn15402_c), EC 3.2.1.23
   LacCer + H2O ⇌ Glucocerebroside + alpha-D-Galactose  (cytosol)
   Genes: vhl:BME96_15610 or bhan:CGC63_11925 or ttj:TTHB032 or alus:STSP2_02529 or bbf:BBB_0459 or lrs:PX52LOC_03356

Genes: pjd:Pjdr2_3202, rto:RTO_25230, vhl:BME96_15610, bhan:CGC63_11925, ttj:TTHB032, alus:STSP2_02529, bbf:BBB_0459, lrs:PX52LOC_03356, rgn:RGna_08355, tpyo:X956_00875